One subsystem of 59561.26 (emmamglass/ProbioticsAndWomensHealth), a genome-scale metabolic model of Trueperella bernardiae: 8 reactions and 7 genes.
The model file names no subsystems; reactions are grouped by the subsystem or pathway that their identifiers have in BiGG, VMH, KEGG or MetaCyc, so a group may be only a fragment of its pathway.
Identifiers like alus:STSP2_02529 are KEGG genes, often of other species, which seem to stand in for this genome's matching genes.

reaction | equation | compartment | EC | gene rule | PMID
Lactose galactohydrolase | beta-Lactose + H2O <-> beta D-Galactose + ALPHA-D-GLUCOSE | cytosol | 3.2.1.108 | alus:STSP2_02529 | -
Sucrose Alpha-Glucohydrolase | Sucrose + H2O <-> D-Fructose + ALPHA-D-GLUCOSE | cytosol | 3.2.1.10, 3.2.1.20, 3.2.1.26 | tpy:CQ11_10400 | -
UDPglucose:alpha-D-galactose-1-phosphate uridylyltransferase | UDP-glucose + D-Galactose 1-phosphate <-> UDP-galactose + Glucose-1-phosphate | cytosol | 2.7.7.12 | tpy:CQ11_07090 or psl:Psta_3211 | -
4-epimerase | UDP-glucose <-> UDP-galactose | cytosol | 5.1.3.2 | tpyo:X956_05090 | -
CTP:D-Tagatose 6-phosphate 1-phosphotransferase | D-Tagatose 6-phosphate + CTP <-> D-Tagatose 1,6-biphosphate + H+ + CDP | cytosol | 2.7.1.11 | tpyo:X956_03540 | -
ITP:D-Tagatose 6-phosphate 1-phosphotransferase | ITP + D-Tagatose 6-phosphate <-> H+ + IDP + D-Tagatose 1,6-biphosphate | cytosol | 2.7.1.11 | tpyo:X956_03540 | -
UTP:D-Tagatose 6-phosphate 1-phosphotransferase | UTP + D-Tagatose 6-phosphate <-> UDP + H+ + D-Tagatose 1,6-biphosphate | cytosol | 2.7.1.11 | tpyo:X956_03540 | -
ATP:D-tagatose-6-phosphate 1-phosphotransferase | ATP + D-Tagatose 6-phosphate <-> ADP + H+ + D-Tagatose 1,6-biphosphate | cytosol | 2.7.1.11, 2.7.1.144, 2.7.1.56 | tpyo:X956_03540 or tpy:CQ11_00500 | -

Genes: alus:STSP2_02529, tpy:CQ11_07090, psl:Psta_3211, tpyo:X956_03540, tpy:CQ11_00500, tpyo:X956_05090, tpy:CQ11_10400

Subsystem: Galactose metabolism